Taurine and hypotaurine metabolism in Vibrio cholerae LMA3984-4
Subsystem of Path2Models BMID000000142366, a genome-scale metabolic model of Vibrio cholerae LMA3984-4. It holds 6 reactions and 12 genes.
The model assigns no subsystems; reactions are grouped by the KEGG pathway of their KEGG reaction, so a group may be only a fragment of its pathway. Arrows are two-way because the pipeline did not curate directions.

- H2O + L-alanine zwitterion + NAD(+) <-> H(+) + NADH(2-) + NH4(+) + pyruvate in the intracellular. L-Alanine:NAD+ oxidoreductase (deaminating) (EC 1.4.1.1), encoded by VCLMA_A1652 or VCLMA_A0350 or VCLMA_A1718.
- H2O + NAD(+) + L-glutamate <-> H(+) + NADH(2-) + NH4(+) + 2-oxoglutarate in the intracellular. L-glutamate:NAD+ oxidoreductase (deaminating) (EC 1.4.1.2, 1.4.1.3, 1.4.1.4), encoded by VCLMA_A1291 or VCLMA_A2083 or VCLMA_A2084 or VCLMA_A2085 or VCLMA_A2086.
- H(+) + L-cysteate(1-) <-> CO(2) + taurine in the intracellular. 3-Sulfo-L-alanine carboxy-lyase (taurine-forming) (EC 4.1.1.-, 4.1.1.15, 4.1.1.29), encoded by VCLMA_A1003.
- H(+) + 3-sulfino-L-alanine <-> CO(2) + hypotaurine zwitterion in the intracellular. 3-Sulfino-L-alanine carboxy-lyase (EC 4.1.1.15, 4.1.1.29), encoded by VCLMA_A1003.
- taurine + (5-L-Glutamyl)-peptide <-> a peptide + 5-Glutamyl-taurine in the intracellular. (5-L-glutamyl)-peptide:taurine 5-glutamyltransferase (EC 2.3.2.2), encoded by VCLMA_A0165 or VCLMA_B0355.
- acetyl phosphate(2-) + ADP <-> acetate + ATP in the intracellular. ATP:acetate phosphotransferase (EC 2.7.2.1, 2.7.2.15), encoded by VCLMA_B0207.

Genes: VCLMA_A1652, VCLMA_A0350, VCLMA_A1718, VCLMA_A1291, VCLMA_A2083, VCLMA_A2084, VCLMA_A2085, VCLMA_A2086, VCLMA_A1003, VCLMA_A0165, VCLMA_B0355, VCLMA_B0207